Purine metabolism in Streptococcus sp. HSISS1
Subsystem of 1316410.3 (emmamglass/Bacterial_Pathogens_GENRE_Database), a genome-scale metabolic model of Streptococcus sp. HSISS1. It holds 78 reactions and 93 genes.
The model file names no subsystems; reactions are grouped by the subsystem or pathway that their identifiers have in BiGG, VMH, KEGG or MetaCyc, so a group may be only a fragment of its pathway.
Identifiers like ssah:HSISS4_00809 are KEGG genes, often of other species, which seem to stand in for this genome's matching genes.

reaction | equation | compartment | EC | gene rule | PMID
rxn05816_c: Deoxyadenosine 5'-Triphosphate:Dna Deoxynucleotidyltransferase (Dna-Directed) | PPi → dATP | cytosol | 2.7.7.7 | ssah:HSISS4_00809 or rca:Rcas_1545 or stj:SALIVA_0086 or ssah:HSISS4_01511 or mkc:kam1_690 or strs:SSAL8618_04155 or kbs:EPA93_43445 or ssah:HSISS4_00050 or stj:SALIVA_0002 or ssah:HSISS4_01668 or ssah:HSISS4_00788 or strs:SSAL8618_02660 or ise:JBKA6_1150 | -
rxn31847_c: Dadp Phosphotransferase | ATP + dADP ⇌ ADP + dATP | cytosol | 2.7.4.6 | ssah:HSISS4_01032 | -
rxn35439_c: dATP:pyruvate 2-O-phosphotransferase | Phosphoenolpyruvate + H+ + dADP ⇌ Pyruvate + dATP | cytosol | 2.7.1.40 | ssr:SALIVB_1191 | -
rxn35442_c: GTP:pyruvate 2-O-phosphotransferase | GDP + Phosphoenolpyruvate + H+ ⇌ Pyruvate + GTP | cytosol | 2.7.1.40 | ssr:SALIVB_1191 | -
rxn35430_c: dATP:pyruvate O2-phosphotransferase | Phosphoenolpyruvate + H+ + dGDP ⇌ Pyruvate + dGTP | cytosol | 2.7.1.40 | ssr:SALIVB_1191 | -
rxn32974_c: 2'-Deoxyguanosine 5'-triphosphate diphosphohydrolase | H2O + dGTP → dGMP + PPi + 2 H+ | cytosol | 3.6.1.-, 3.6.1.19 | ntr:B0W44_04475 or ssah:HSISS4_00204 or htq:FRZ44_51300 | -
rxn32378_c: 2'-Deoxyguanosine 5'-monophosphate phosphohydrolase | H2O + dGMP → Phosphate + Deoxyguanosine | cytosol | 3.1.3.5 | bana:BARAN1_0251 or llm:llmg_0192 or ssah:HSISS4_00956 or paee:R70331_06225 | -
rxn32939_c: Dgmp Phosphotransferase | ATP + H+ + dGMP ⇌ ADP + dGDP | cytosol | 2.7.4.12, 2.7.4.8 | ssr:SALIVB_0578 | -
rxn30429_c: 2'-Deoxyguanosine 5'-diphosphate:oxidized-thioredoxin | GDP + trdrd ⇌ dGDP + H2O + trdox | cytosol | 1.17.4.1 | ssr:SALIVB_1290 or saf:SULAZ_0115 or jpo:G7058_09485 or abi:Aboo_1160 or strs:SSAL8618_04260 | -
rxn33383_c: Dgdp Phosphotransferase | ATP + dGDP ⇌ ADP + dGTP | cytosol | 2.7.4.6 | ssah:HSISS4_01032 | -
rxn30428_c: 2'-Deoxyadenosine 5'-diphosphate:oxidized-thioredoxin | ADP + trdrd ⇌ dADP + H2O + trdox | cytosol | 1.17.4.1 | ssr:SALIVB_1290 or saf:SULAZ_0115 or jpo:G7058_09485 or abi:Aboo_1160 or strs:SSAL8618_04260 | -
rxn32473_c: Atp:Damp Phosphotransferase | ATP + H+ + dAMP ⇌ ADP + dADP | cytosol | 2.7.4.11, 2.7.4.3 | ssah:HSISS4_01802 | -
rxn05817_c: Deoxyguanosine 5'-Triphosphate:Dna Deoxynucleotidyltransferase (Dna-Directed) | PPi → dGTP | cytosol | 2.7.7.7 | ssah:HSISS4_00809 or rca:Rcas_1545 or stj:SALIVA_0086 or ssah:HSISS4_01511 or mkc:kam1_690 or strs:SSAL8618_04155 or kbs:EPA93_43445 or ssah:HSISS4_00050 or stj:SALIVA_0002 or ssah:HSISS4_01668 or ssah:HSISS4_00788 or strs:SSAL8618_02660 or ise:JBKA6_1150 | -
rxn38233_c: 3.6.4.9-RXN | H2O + ATP → ADP + Phosphate + H+ | cytosol | 3.6.1.15, 3.6.1.3, 3.6.1.5 | oci:FEZ18_08490 or tbi:Tbis_2120 or ssah:HSISS4_00989 or ssah:HSISS4_01490 or saf:SULAZ_1426 or chg:AXF12_06605 or cmq:B840_02390 or baco:OXB_1103 or gsa:FOC50_02905 | -
rxn01446_c: Deoxyguanosine:orthophosphate ribosyltransferase | deoxyribose-1-phosphate + Guanine → Deoxyguanosine + Phosphate | cytosol | 2.4.2.1, 2.4.2.4 | stc:str1113 or ssr:SALIVB_0942 or stf:Ssal_01032 | -
rxn01985_c: Deoxyinosine:orthophosphate ribosyltransferase | HYXN + deoxyribose-1-phosphate → Deoxyinosine + Phosphate | cytosol | 2.4.2.1, 2.4.2.4 | stc:str1113 or ssr:SALIVB_0942 or stf:Ssal_01032 | -
rxn32204_c: Deoxyadenosine Aminohydrolase | H2O + H+ + Deoxyadenosine ⇌ NH3 + Deoxyinosine | cytosol | 3.5.4.4 | ssah:HSISS4_01125 | -
rxn33490_c: Sulfate Adenylyltransferase | APS + PPi → Sulfate + ATP | cytosol | 2.7.7.4 | sno:Snov_3279 or gur:Gura_3828 or bob:GN304_01215 or cfm:BJL90_12025 or fer:FNB15_04195 or bvl:BF3285c1_0489 | -
rxn27688_c: Adenylylsulfate Kinase | ATP + APS ⇌ 3-phosphoadenylylsulfate + ADP + H+ | cytosol | 2.7.1.25 | sno:Snov_3279 or gur:Gura_3828 or bob:GN304_01215 or cfm:BJL90_12025 or fer:FNB15_04195 or bvl:BF3285c1_0489 | -
rxn35429_c: Adenylate Cyclase, Nucleus | ATP → cAMP + PPi + H+ | cytosol | 4.6.1.1 | bof:FQV39_14950 or aba:Acid345_2395 or cap:CLDAP_05270 or ter:Tery_3412 or len:LEP3755_10520 or lfs:HFV01_24045 | -
rxn35432_c: Adenosine 3',5'-Phosphate 5'-Nucleotidohydrolase, Nucleus | H2O + cAMP → AMP + H+ | cytosol | 3.1.4.17, 3.1.4.53 | ccoh:SAMEA4530647_0482 | -
rxn35443_c: Guanylate Cyclase, Nucleus | GTP → cGMP + PPi + H+ | cytosol | 4.6.1.1, 4.6.1.2 | bof:FQV39_14950 or aba:Acid345_2395 or cap:CLDAP_05270 or ter:Tery_3412 or len:LEP3755_10520 or lfs:HFV01_24045 | -
rxn01962_c: XTP pyrophosphohydrolase | XTP + H2O → XMP + PPi + 2 H+ | cytosol | 3.6.1.-, 3.6.1.19, 3.6.1.66 | ntr:B0W44_04475 or ssah:HSISS4_00204 or htq:FRZ44_51300 | -
rxn33762_c: Xanthosine 5'-Phosphate Phosphohydrolase | H2O + XMP → Phosphate + Xanthosine | cytosol | 3.1.3.5 | bana:BARAN1_0251 or llm:llmg_0192 or ssah:HSISS4_00956 or paee:R70331_06225 | -
rxn27944_c: IMP dehydrogenase | H2O + NAD + IMP ⇌ NADH + H+ + XMP | cytosol | 1.1.1.205 | mpl:Mpal_2060 or ssah:HSISS4_01894 | -
rxn27919_c: Gmp Synthetase | ATP + NH3 + XMP → PPi + AMP + 3 H+ + GMP | cytosol | 6.3.4.1, 6.3.5.2 | ssah:HSISS4_01051 or ssah:HSISS4_00876 | -
rxn30908_c: 5'-AMP nucleotidase | H2O + GMP ⇌ Phosphate + Guanosine | cytosol | 3.1.3.5 | bana:BARAN1_0251 or llm:llmg_0192 or ssah:HSISS4_00956 or paee:R70331_06225 | -
rxn32176_c: Guanylate Kinase | ATP + H+ + GMP ⇌ ADP + GDP | cytosol | 2.7.4.8 | ssr:SALIVB_0578 | -
rxn38134_c: GMP synthase | H2O + ATP + L-Glutamine + XMP → PPi + AMP + L-Glutamate + 3 H+ + GMP | cytosol | 6.3.5.2 | ssah:HSISS4_01051 or ssah:HSISS4_00876 | -
rxn33568_c: GTP diphosphohydrolase (diphosphate-forming) | H2O + GTP → GMP + PPi + 2 H+ | cytosol | 3.6.1.19, 3.6.1.8 | ntr:B0W44_04475 or ssah:HSISS4_00204 or htq:FRZ44_51300 | -
rxn31973_c: 5'-Nucleotidase | H2O + AMP → Phosphate + Adenosine | cytosol | 3.1.3.5 | bana:BARAN1_0251 or llm:llmg_0192 or ssah:HSISS4_00956 or paee:R70331_06225 | -
rxn30188_c: Purine Nucleoside Phosphorylase | Adenosine + Phosphate ⇌ Adenine + Ribose 1-phosphate | cytosol | 2.4.2.1 | stc:str1113 or ssr:SALIVB_0942 or stf:Ssal_01032 | -
rxn01859_c: Deoxyadenosine:orthophosphate ribosyltransferase | Adenine + deoxyribose-1-phosphate → Deoxyadenosine + Phosphate | cytosol | 2.4.2.1 | stc:str1113 or ssr:SALIVB_0942 or stf:Ssal_01032 | -
rxn38024_c: ADENPRIBOSYLTRAN-RXN | PRPP + Adenine → PPi + AMP + H+ | cytosol | 2.4.2.7, 2.4.2.8 | syf:Synpcc7942_2454 or ssr:SALIVB_0012 or stj:SALIVA_0866 | -
rxn01358_c: Inosine:Phosphate Alpha-D-Ribosyltransferase | HYXN + Ribose 1-phosphate → Inosine + Phosphate | cytosol | 2.4.2.1, 2.4.2.15 | stc:str1113 or ssr:SALIVB_0942 or stf:Ssal_01032 | -
rxn30907_c: 5'-AMP nucleotidase | H2O + IMP ⇌ Phosphate + Inosine | cytosol | 3.1.3.5, 3.1.3.99 | bana:BARAN1_0251 or llm:llmg_0192 or ssah:HSISS4_00956 or paee:R70331_06225 | -
rxn31942_c: Adenosine Deaminase | H2O + H+ + Adenosine ⇌ NH3 + Inosine | cytosol | 3.5.4.4 | ssah:HSISS4_01125 | -
rxn33382_c: Xanthosine:Orthophosphate Ribosyltransferase | XAN + Ribose 1-phosphate → Xanthosine + Phosphate | cytosol | 2.4.2.-, 2.4.2.1 | stc:str1113 or ssr:SALIVB_0942 or stf:Ssal_01032 | -
rxn30189_c: Purine Nucleoside Phosphorylase | Guanine + Ribose 1-phosphate → Guanosine + Phosphate | cytosol | 2.4.2.1, 2.4.2.15 | stc:str1113 or ssr:SALIVB_0942 or stf:Ssal_01032 | -
rxn33474_c: 2'-Deoxyadenosine 5'-monophosphate phosphohydrolase | dAMP + H2O → Phosphate + Deoxyadenosine | cytosol | 3.1.3.5 | bana:BARAN1_0251 or llm:llmg_0192 or ssah:HSISS4_00956 or paee:R70331_06225 | -
rxn38266_c: AMP polynucleotidylexotransferase | PPi → ATP | cytosol | 2.7.7.19, 2.7.7.48, 2.7.7.6 | coo:CCU_27490 or stf:Ssal_00637 or stf:Ssal_00140 or ssr:SALIVB_2005 or ssah:HSISS4_00106 or stf:Ssal_00110 | -
rxn05846_c: Gtp:Rna Guanylyltransferase (Dna-Directed) | PPi → GTP | cytosol | 2.7.7.48, 2.7.7.6 | coo:CCU_27490 or stf:Ssal_00637 or stf:Ssal_00140 or ssr:SALIVB_2005 or ssah:HSISS4_00106 or stf:Ssal_00110 | -
rxn32386_c: Diphosphate 5-Phospho-Alpha-D-Ribosyltransferase | PRPP + Guanine → PPi + H+ + GMP | cytosol | 2.4.2.22, 2.4.2.7, 2.4.2.8 | syf:Synpcc7942_2454 or ssr:SALIVB_0012 or pchi:PC41400_10305 or ssah:HSISS4_01195 or stj:SALIVA_0866 | -
rxn03039_c: 1-(5'-Phosphoribosyl)-5-Amino-4-Imidazolecarboxamide:Pyrophosphate Phosphoribosyltransferase | 5-Amino-4-imidazolecarboxyamide + PRPP → AICAR + PPi + H+ | cytosol | 2.4.2.7 | syf:Synpcc7942_2454 or stj:SALIVA_0866 | -
rxn27692_c: 10-Formyltetrahydrofolate:5'-phosphoribosyl-5-amino-4- | 10-Formyltetrahydrofolate + AICAR ⇌ FAICAR + Tetrahydrofolate | cytosol | 2.1.2.3 | ssah:HSISS4_00027 | -
rxn32750_c: Phosphoribosylglycinamide Formyltransferase | 10-Formyltetrahydrofolate + GAR ⇌ H+ + Tetrahydrofolate + N-Formyl-GAR | cytosol | 2.1.2.2 | ssah:HSISS4_00026 | -
rxn32174_c: Phosphoribosylformylglycinamidine Synthase | H2O + ATP + L-Glutamine + N-Formyl-GAR → ADP + Phosphate + L-Glutamate + H+ + 5'-Phosphoribosylformylglycinamidine | cytosol | 6.3.5.3 | ssah:HSISS4_00023 | -
rxn32851_c: Phosphoribosylformylglycinamidine Cyclo-Ligase | 5'-Phosphoribosylformylglycinamidine + ATP ⇌ AIR + ADP + Phosphate + H+ | cytosol | 6.3.3.1 | ssr:SALIVB_0046 | -
rxn05114_c: 5-Amino-1-(5-Phospho-D-Ribosyl)Imidazole:Carbon-Dioxide Ligase (Adp-Forming) | ATP + H2CO3 + AIR → 5-phosphoribosyl-5-carboxyaminoimidazole + ADP + Phosphate + 2 H+ | cytosol | 6.3.4.18 | ssah:HSISS4_00032 | -
rxn30710_c: IMP 1,2-hydrolase (decyclizing) | FAICAR → H2O + IMP | cytosol | 2.1.2.3, 3.5.4.10 | ssah:HSISS4_00027 | -
rxn27686_c: ADENYLOSUCCINATE-SYNTHASE-RXN | GTP + IMP + L-Aspartate → GDP + Adenylosuccinate + Phosphate + 2 H+ | cytosol | 6.3.4.4 | stf:Ssal_00077 | -
rxn27708_c: 6-N-(1,2-dicarboxyethyl)AMP AMP-lyase | Adenylosuccinate ⇌ AMP + Fumarate | cytosol | 4.3.2.2 | stc:str0045 | -
rxn35698_c: 6-N-(1,2-Dicarboxyethyl)Amp Amp-Lyase | SAICAR ⇌ Fumarate + AICAR | cytosol | 4.3.2.2 | stc:str0045 | -
rxn28100_c: Glutamine Ribosylpyrophosphate 5-Phosphate Amidotransferase | H2O + L-Glutamine + PRPP → PPi + L-Glutamate + H+ + 5-Phosphoribosylamine | cytosol | 2.4.2.14 | ssah:HSISS4_00024 | -
rxn27916_c: Phosphoribosylglycinamide Synthetase | 5-Phosphoribosylamine + ATP + Glycine → GAR + ADP + Phosphate + H+ | cytosol | 6.3.4.13 | ssah:HSISS4_00030 | -
rxn28560_c: Adp-Ribose Pyrophosphatase | ADPribose + H2O → AMP + 2 H+ + ribose-5-phosphate | cytosol | 3.6.1.-, 3.6.1.13, 3.6.1.21 | cazo:G3A45_01085 or thio:AYJ59_04520 or ssr:SALIVB_1526 | -
rxn19339_c: 2',3'-Cyclic GMP 3'-nucleotidohydrolase | 2',3'-Cyclic GMP + H2O ⇌ Gp + H+ | cytosol | 3.1.4.16 | ssah:HSISS4_00112 or ssah:HSISS4_00956 | -
rxn17765_c: 3'-nucleotidase (GMP) | H2O + Gp → Phosphate + Guanosine | cytosol | 3.1.3.6 | ssah:HSISS4_00112 or ssah:HSISS4_00956 | -
rxn19338_c: 2',3'-Cyclic AMP 3'-nucleotidohydrolase | 2',3'-Cyclic AMP + H2O ⇌ 3'-AMP + H+ | cytosol | 3.1.4.16 | ssah:HSISS4_00112 or ssah:HSISS4_00956 | -
rxn17763_c: 3'-Adenosine monophosphate phosphohydrolase | H2O + 3'-AMP → Phosphate + Adenosine | cytosol | 3.1.3.6 | ssah:HSISS4_00112 or ssah:HSISS4_00956 | -
rxn05115_c: 5-carboxyamino-1-(5-phospho-D-ribosyl)imidazole carboxymutase | 5'-Phosphoribosyl-4-carboxy-5-aminoimidazole → 5-phosphoribosyl-5-carboxyaminoimidazole + H+ | cytosol | 5.4.99.18 | stj:SALIVA_0054 | -
rxn37546_c: Phosphoribosylaminoimidazole-Succinocarboxamide Synthetase | ATP + L-Aspartate + 5'-Phosphoribosyl-4-carboxy-5-aminoimidazole → SAICAR + ADP + Phosphate + 2 H+ | cytosol | 6.3.2.6 | stf:Ssal_02141 | -
rxn33573_c: ATP:IDP phosphotransferase | ATP + IDP ⇌ ADP + ITP | cytosol | 2.7.4.6 | ssah:HSISS4_01032 | -
rxn32148_c: Inosine 5'-triphosphate pyrophosphohydrolase | ITP + H2O → PPi + 2 H+ + IMP | cytosol | 3.6.1.-, 3.6.1.19, 3.6.1.8 | ntr:B0W44_04475 or ssah:HSISS4_00204 or htq:FRZ44_51300 | -
rxn14393_c: ATP:ADP phosphatransferase | → | several | - | ssah:HSISS4_01032 | - Closed in the default model.
rxn33024_c: Gdp Phosphotransferase | ATP + GDP ⇌ ADP + GTP | cytosol | 2.7.4.6 | ssah:HSISS4_01032 | -
rxn02517_c: Atp:Didp Phosphotransferase | dIDP + ATP ⇌ dITP + ADP | cytosol | 2.7.4.6 | ssah:HSISS4_01032 | -
rxn02518_c: 2'-Deoxyinosine-5'-triphosphate pyrophosphohydrolase | dITP + H2O → dIMP + PPi + 2 H+ | cytosol | 3.6.1.-, 3.6.1.19 | ntr:B0W44_04475 or ssah:HSISS4_00204 or htq:FRZ44_51300 | -
rxn33193_c: Gtp Diphosphokinase | ATP + GTP ⇌ Guanosine 5'-triphosphate,3'-diphosphate + AMP + 2 H+ | cytosol | 2.7.6.5 | ssah:HSISS4_00351 or stj:SALIVA_1522 or ssah:HSISS4_00114 or lai:LAC30SC_07970 | -
rxn33412_c: Guanosine-5'-Triphosphate,3'-Diphosphate Pyrophosphatase | H2O + Guanosine 5'-triphosphate,3'-diphosphate → Phosphate + H+ + Guanosine 3',5'-bis(diphosphate) | cytosol | 3.6.1.11, 3.6.1.40 | tav:G4V39_10830 | -
rxn33062_c: Guanosine-3',5'-bis(diphosphate) 3'-pyrophosphohydrolase | Guanosine 3',5'-bis(diphosphate) + H2O → PPi + GDP | cytosol | 3.1.7.2 | ssah:HSISS4_00114 | -
rxn05844_c: Polyribonucleotide:Phosphate Guanylyltransferase | Phosphate → GDP | cytosol | 2.7.7.8 | stj:SALIVA_0101 or sdq:SDSE167_0266 | -
rxn05842_c: Polyribonucleotide:Phosphate Adenylyltransferase | Phosphate → ADP | cytosol | 2.7.7.8 | stj:SALIVA_0101 or sdq:SDSE167_0266 | -
rxn32969_c: Hypoxanthine Phosphoribosyltransferase | PRPP + HYXN → PPi + H+ + IMP | cytosol | 2.4.2.8 | ssr:SALIVB_0012 | -
rxn33365_c: Xmp:Pyrophosphate Phosphoribosyltransferase | PRPP + XAN → PPi + H+ + XMP | cytosol | 2.4.2.22, 2.4.2.8 | ssr:SALIVB_0012 or pchi:PC41400_10305 or ssah:HSISS4_01195 | -
rxn27685_c: Adenylokinase | ATP + AMP + H+ ⇌ 2 ADP | cytosol | 2.7.4.3 | ssah:HSISS4_01802 | -
rxn35431_c: APS:ATP adenylyltransferase | ATP + APS → AppppA + Sulfate + H+ | cytosol | 2.7.7.53 | cef:CE0265 | -
rxn35428_c: ADP:ATP adenylyltransferase | ATP + ADP → Phosphate + H+ + AppppA | cytosol | 2.7.7.53 | cef:CE0265 | -